A KEGG organism pathway
Organism: Helicobacter pylori oki422 (Prokaryotes > Bacteria > Campylobacterota > Helicobacter)
The steps and any description are KEGG's general ones. This genome's genes are matched to them by orthology.

Reactions
* Ammonia => L-Glutamine. ATP + L-Glutamate + Ammonia <=> ADP + Orthophosphate + L-Glutamine (R00253, EC 6.3.1.2). Catalysed by glutamine synthetase: glnA (HPOKI422_04475).
* L-Glutamate <=> Ammonia. L-Glutamate + NADP+ + H2O <=> 2-Oxoglutarate + Ammonia + NADPH + H+ (R00248, EC 1.4.1.4). Catalysed by glutamate dehydrogenase (NADP+): HPOKI422_05660.
* CO2 => HCO3-. HCO3- + H+ <=> CO2 + H2O (R10092, EC 4.2.1.1). Catalysed by carbonic anhydrase: HPOKI422_00020; carbonic anhydrase: HPOKI422_06290.
* 2-Nitropropane => Nitrite. Ethylnitronate + Oxygen + Reduced FMN <=> Acetaldehyde + Nitrite + FMN + H2O (R00025, EC 1.13.12.16). Catalysed by nitronate monooxygenase: HPOKI422_03150.
* Formamide => Ammonia + Formate. Formamide + H2O <=> Formate + Ammonia (R00524, EC 3.5.1.49). Catalysed by formamidase: amiF (HPOKI422_06595).

The pathway described above: Nitrogen metabolism - Helicobacter pylori oki422
KEGG pathway hpyf00910
Class: Metabolism > Energy metabolism
